One subsystem of 483.52 (emmamglass/Bacterial_Pathogens_GENRE_Database), a genome-scale metabolic model of Neisseria cinerea: 4 reactions and 5 genes.
The model file names no subsystems; reactions are grouped by the subsystem or pathway that their identifiers have in BiGG, VMH, KEGG or MetaCyc, so a group may be only a fragment of its pathway.
Gene identifiers with a prefix, such as ncz:NCTC10294_01037, appear to be sequence matches in KEGG and can belong to other species.

1. 2-Methylisocitrate Dehydratase, EC 4.2.1.99
   cis-2-Methylaconitate + H2O <-> Methylisocitrate  (cytosol)
   Genes: ncz:NCTC10294_01037

2. Propanoate:CoA ligase (ADP-forming), EC 6.2.1.13
   Propionate + ATP + CoA <-> Propionyl-CoA + ADP + Phosphate  (cytosol)
   Genes: hhg:XM38_017340

3. PTAALT-RXN, EC 2.3.1.-, 2.3.1.222, 2.3.1.8
   Phosphate + Propionyl-CoA <-> CoA + Propionyl phosphate  (cytosol)
   Genes: ncz:NCTC10294_00279

4. ATP:propanoate phosphotransferase, EC 2.7.2.1, 2.7.2.15
   ATP + Propionate <-> Propionyl phosphate + ADP  (cytosol)
   Genes: ncz:NCTC10294_00995 or achr:C2U31_11105

Subsystem: Propanoate metabolism